Path2Models BMID000000141964: Phenylalanine metabolism
Organism: Cyanothece sp. (strain PCC 8802)
10 reactions and 14 genes.
The model assigns no subsystems; reactions are grouped by the KEGG pathway of their KEGG reaction, so a group may be only a fragment of its pathway. Arrows are two-way because the pipeline did not curate directions.

1. L-phenylalanine carboxy-lyase (phenylethylamine-forming) (MNXR4257_i), EC 4.1.1.28, 4.1.1.53
   H(+) + L-phenylalanine <-> CO(2) + phenylethylamine  (intracellular)
   Genes: Cyan8802_0909

2. Phenylpyruvate:oxygen oxidoreductase (hydroxylating,decarboxylating) (MNXR4405_i), EC 1.13.11.27
   CO(2) + (2-hydroxyphenyl)acetate <-> keto-phenylpyruvate + dioxygen  (intracellular)
   Genes: Cyan8802_2705 or MetaCyc_GJC3_2728_MONOMER

3. Phenethylamine:oxygen oxidoreductase (deaminating) (MNXR4149_i), EC 1.4.3.21, 1.4.3.22, 1.4.3.4, 1.4.3.6
   H2O + dioxygen + phenylethylamine <-> NH4(+) + hydrogen peroxide + phenylacetaldehyde  (intracellular)
   Genes: Cyan8802_0846 or Cyan8802_2643

4. 2-phenylacetamide amidohydrolase (MNXR706_i), EC 3.5.1.4
   H(+) + H2O + 2-phenylacetamide <-> H(+) + NH4(+) + phenylacetate  (intracellular)
   Genes: Cyan8802_1403

5. L-phenylalanine:NAD+ oxidoreductase (deaminating) (MNXR7121_i), EC 1.4.1.20, 1.4.1.9
   H2O + NAD(+) + L-phenylalanine <-> H(+) + NADH(2-) + NH4(+) + keto-phenylpyruvate  (intracellular)
   Genes: Cyan8802_1499 or Cyan8802_2382

6. acetaldehyde:NAD+ oxidoreductase (CoA-acetylating) (MNXR353_i), EC 1.2.1.10
   H(+) + NADH(2-) + acetyl-CoA(4-) <-> CoA + acetaldehyde + NAD(+)  (intracellular)
   Genes: MetaCyc_GJC3_335_MONOMER or MetaCyc_GJC3_4258_MONOMER

7. L-Phenylalanine:oxygen oxidoreductase (deaminating) (MNXR10200_i), EC 1.4.3.2
   H2O + dioxygen + L-phenylalanine <-> NH4(+) + keto-phenylpyruvate + hydrogen peroxide  (intracellular)
   Genes: Cyan8802_1499 or Cyan8802_2382

8. L-Phenylalanine:2-oxoglutarate aminotransferase (MNXR32168_i), EC 2.6.1.1, 2.6.1.24, 2.6.1.42, 2.6.1.5, 2.6.1.57, 2.6.1.58, 2.6.1.60, 2.6.1.7, 2.6.1.9
   2-oxoglutarate + L-phenylalanine <-> keto-phenylpyruvate + L-glutamate  (intracellular)
   Genes: Cyan8802_1499 or Cyan8802_2382 or MetaCyc_GJC3_1233_MONOMER or MetaCyc_GJC3_2309_MONOMER or MetaCyc_GJC3_2399_MONOMER

9. L-phenylalanine:pyruvate aminotransferase (MNXR8072_i), EC 2.6.1.58
   pyruvate + L-phenylalanine <-> keto-phenylpyruvate + L-alanine zwitterion  (intracellular)
   Genes: Cyan8802_1499 or Cyan8802_2382

10. S-Adenosyl-L-methionine:caffeoyl-CoA 3-O-methyltransferase (MNXR7659_i), EC 2.1.1.104
   H(+) + S-adenosyl-L-homocysteine + feruloyl-CoA <-> S-adenosyl-L-methionine + caffeoyl-CoA  (intracellular)
   Genes: MetaCyc_GJC3_2705_MONOMER

Genes: Cyan8802_0909, Cyan8802_0846, Cyan8802_2643, Cyan8802_2705, MetaCyc_GJC3_2728_MONOMER, Cyan8802_1499, Cyan8802_2382, MetaCyc_GJC3_1233_MONOMER, MetaCyc_GJC3_2309_MONOMER, MetaCyc_GJC3_2399_MONOMER, Cyan8802_1403, MetaCyc_GJC3_2705_MONOMER, MetaCyc_GJC3_335_MONOMER, MetaCyc_GJC3_4258_MONOMER